Gut microbiome atlas model msp_0350: Inositol phosphate metabolism
Organism: Fournierella massiliensis (metagenomic species pangenome msp_0350)
3 reactions.
The model file names no subsystems; reactions are grouped by the subsystem or pathway that their identifiers have in BiGG, VMH, KEGG or MetaCyc, so a group may be only a fragment of its pathway.

1. myo-Inositol 1-phosphate phosphahydrolase (rxn00881), EC 3.1.3.25
   H2O + Inositol 1-phosphate => Phosphate + H+ + L-Inositol  (cytosol)

2. myo-Inositol 4-phosphate phosphahydrolase (rxn00882), EC 3.1.3.25
   H2O + Inositol 4-phosphate => Phosphate + H+ + L-Inositol  (cytosol)

3. myo-Inositol-hexakisphosphate 3-phosphohydrolase (rxn02417), EC 3.1.3.8, 3.1.3.62
   H2O + Phytate => Phosphate + H+ + Inositol 1,2,4,5,6-pentakisphosphate  (cytosol)